Glycerophospholipid metabolism in Saccharomyces cerevisiae S288C (part 1 of 4)
Subsystem of The Consensus Genome-Scale Metabolic Model of Yeast (hongzhonglu/digital_cell_course), a genome-scale metabolic model of Saccharomyces cerevisiae S288C. It holds 397 reactions and 28 genes.

- ATP + ethanolamine → ADP + H+ + O-phosphoethanolamine in the cytoplasm. ethanolamine kinase (EC 2.7.1.32, 2.7.1.82), encoded by EKI1 or CKI1. PMID 9506987.
- CTP + H+ + O-phosphoethanolamine → CDP-ethanolamine + diphosphate in the cytoplasm. phosphoethanolamine cytidyltransferase (EC 2.7.7.14), encoded by ECT1.
- FAD + glycerol 3-phosphate + H+ → dihydroxyacetone phosphate + FADH2 in the mitochondrion. glycerol-3-phosphate dehydrogenase (fad) (EC 1.1.5.3), encoded by GUT2. model.S(606,384) curated (PR #222)
- dihydroxyacetone phosphate + H+ + NADH → glycerol 3-phosphate + NAD in the cytoplasm. glycerol-3-phosphate dehydrogenase (NAD) (EC 1.1.1.8), encoded by GPD1 or GPD2. PMID 8196651.
- H2O + sn-glycero-3-phosphocholine → choline + glycerol 3-phosphate + H+ in the cytoplasm. glycerophosphodiester phosphodiesterase (glycerophosphocholine) (EC 3.1.4.46), encoded by GDE1. PMID 16141200.
- ATP + choline → ADP + choline phosphate + H+ in the cytoplasm. choline kinase (EC 2.7.1.32), encoded by CKI1. PMID 10329685.
- choline phosphate + CTP + H+ → CDP-choline + diphosphate in the cytoplasm. choline phosphate cytididyltransferase (EC 2.7.7.15), encoded by PCT1.
- H+ + NADPH + acylglycerone phosphate (16:0) → NADP(+) + 1-acyl-sn-glycerol 3-phosphate (16:0) in the endoplasmic reticulum membrane. acyl dhap reductase (16:0), ER membrane (EC 1.1.1.101), encoded by AYR1. PMID 22345606.
- H+ + NADPH + acylglycerone phosphate (16:1) → NADP(+) + 1-acyl-sn-glycerol 3-phosphate (16:1) in the endoplasmic reticulum membrane. acyl dhap reductase (16:1), ER membrane (EC 1.1.1.101), encoded by AYR1. PMID 22345606.
- H+ + NADPH + acylglycerone phosphate (18:0) → NADP(+) + 1-acyl-sn-glycerol 3-phosphate (18:0) in the endoplasmic reticulum membrane. acyl dhap reductase (18:0), ER membrane (EC 1.1.1.101), encoded by AYR1. PMID 22345606.
- H+ + NADPH + acylglycerone phosphate (18:1) → NADP(+) + 1-acyl-sn-glycerol 3-phosphate (18:1) in the endoplasmic reticulum membrane. acyl dhap reductase (18:1), ER membrane (EC 1.1.1.101), encoded by AYR1. PMID 22345606.
- H+ + acylglycerone phosphate (16:0) + NADPH → 1-acyl-sn-glycerol 3-phosphate (16:0) + NADP(+) in the lipid particle. acyl dhap reductase (16:0), lipid particle (EC 1.1.1.101), encoded by AYR1. PMID 22345606.
- H+ + acylglycerone phosphate (16:1) + NADPH → 1-acyl-sn-glycerol 3-phosphate (16:1) + NADP(+) in the lipid particle. acyl dhap reductase (16:1), lipid particle (EC 1.1.1.101), encoded by AYR1. PMID 22345606.
- H+ + acylglycerone phosphate (18:0) + NADPH → 1-acyl-sn-glycerol 3-phosphate (18:0) + NADP(+) in the lipid particle. acyl dhap reductase (18:0), lipid particle (EC 1.1.1.101), encoded by AYR1. PMID 22345606.
- H+ + acylglycerone phosphate (18:1) + NADPH → 1-acyl-sn-glycerol 3-phosphate (18:1) + NADP(+) in the lipid particle. acyl dhap reductase (18:1), lipid particle (EC 1.1.1.101), encoded by AYR1. PMID 22345606.
- phosphatidate (1-16:0, 2-16:1) + CTP + H+ ⇌ diphosphate + CDP-diacylglycerol (1-16:0, 2-16:1) in the mitochondrial membrane. CDP-diacylglycerol synthase (1-16:0, 2-16:1), mitochondrial membrane (EC 2.7.7.41), encoded by CDS1. PMID 22345606.
- CDP-diacylglycerol (1-16:0, 2-16:1) + glycerol 3-phosphate → CMP + 3-(3-sn-phosphatidyl)-sn-glycerol 1-phosphate (1-16:0, 2-16:1) in the mitochondrial membrane. phosphatidylglycerolphosphate synthase (1-16:0, 2-16:1), mitochondrial membrane (EC 2.7.8.5), encoded by PGS1. PMID 22345606. model.S(1588,1228) curated (PR #222)
- 3-(3-sn-phosphatidyl)-sn-glycerol 1-phosphate (1-16:0, 2-16:1) + H2O → 2 H+ + phosphatidylglycerol (1-16:0, 2-16:1) + phosphate in the mitochondrial membrane. PGP phosphatase (1-16:0, 2-16:1), mitochondrial membrane (EC 3.1.3.27), encoded by GEP4. PMID 22345606. model.S(1588,1234) curated (PR #222)
- H2O + phosphatidylglycerol (1-16:0, 2-16:1) → 2 H+ + glycerol 3-phosphate + diglyceride (1-16:0, 2-16:1) in the mitochondrial membrane. PG phospholipase C (1-16:0, 2-16:1), mitochondrial membrane (EC 3.1.4.-), encoded by PGC1. PMID 22345606. model.S(1588,1772) curated (PR #222)
- CDP-diacylglycerol (1-16:1, 2-16:1) + glycerol 3-phosphate → CMP + 3-(3-sn-phosphatidyl)-sn-glycerol 1-phosphate (1-16:1, 2-16:1) in the mitochondrial membrane. phosphatidylglycerolphosphate synthase (1-16:1, 2-16:1), mitochondrial membrane (EC 2.7.8.5), encoded by PGS1. PMID 22345606. model.S(1588,1229) curated (PR #222)
- 3-(3-sn-phosphatidyl)-sn-glycerol 1-phosphate (1-16:1, 2-16:1) + H2O → 2 H+ + phosphate + phosphatidylglycerol (1-16:1, 2-16:1) in the mitochondrial membrane. PGP phosphatase (1-16:1, 2-16:1), mitochondrial membrane (EC 3.1.3.27), encoded by GEP4. PMID 22345606. model.S(1588,1235) curated (PR #222)
- H2O + phosphatidylglycerol (1-16:1, 2-16:1) → 2 H+ + glycerol 3-phosphate + diglyceride (1-16:1, 2-16:1) in the mitochondrial membrane. PG phospholipase C (1-16:1, 2-16:1), mitochondrial membrane (EC 3.1.4.-), encoded by PGC1. PMID 22345606. model.S(1588,1773) curated (PR #222)
- CDP-diacylglycerol (1-18:0, 2-16:1) + glycerol 3-phosphate → CMP + 3-(3-sn-phosphatidyl)-sn-glycerol 1-phosphate (1-18:0, 2-16:1) in the mitochondrial membrane. phosphatidylglycerolphosphate synthase (1-18:0, 2-16:1), mitochondrial membrane (EC 2.7.8.5), encoded by PGS1. PMID 22345606. model.S(1588,1230) curated (PR #222)
- 3-(3-sn-phosphatidyl)-sn-glycerol 1-phosphate (1-18:0, 2-16:1) + H2O → 2 H+ + phosphate + phosphatidylglycerol (1-18:0, 2-16:1) in the mitochondrial membrane. PGP phosphatase (1-18:0, 2-16:1), mitochondrial membrane (EC 3.1.3.27), encoded by GEP4. PMID 22345606. model.S(1588,1236) curated (PR #222)
- H2O + phosphatidylglycerol (1-18:0, 2-16:1) → 2 H+ + glycerol 3-phosphate + diglyceride (1-18:0, 2-16:1) in the mitochondrial membrane. PG phospholipase C (1-18:0, 2-16:1), mitochondrial membrane (EC 3.1.4.-), encoded by PGC1. PMID 22345606. model.S(1588,1774) curated (PR #222)
- CDP-diacylglycerol (1-18:1, 2-16:1) + glycerol 3-phosphate → CMP + 3-(3-sn-phosphatidyl)-sn-glycerol 1-phosphate (1-18:1, 2-16:1) in the mitochondrial membrane. phosphatidylglycerolphosphate synthase (1-18:1, 2-16:1), mitochondrial membrane (EC 2.7.8.5), encoded by PGS1. PMID 22345606. model.S(1588,1231) curated (PR #222)
- 3-(3-sn-phosphatidyl)-sn-glycerol 1-phosphate (1-18:1, 2-16:1) + H2O → 2 H+ + phosphate + phosphatidylglycerol (1-18:1, 2-16:1) in the mitochondrial membrane. PGP phosphatase (1-18:1, 2-16:1), mitochondrial membrane (EC 3.1.3.27), encoded by GEP4. PMID 22345606. model.S(1588,1237) curated (PR #222)
- H2O + phosphatidylglycerol (1-18:1, 2-16:1) → 2 H+ + glycerol 3-phosphate + diglyceride (1-18:1, 2-16:1) in the mitochondrial membrane. PG phospholipase C (1-18:1, 2-16:1), mitochondrial membrane (EC 3.1.4.-), encoded by PGC1. PMID 22345606. model.S(1588,1775) curated (PR #222)
- CDP-diacylglycerol (1-16:0, 2-18:1) + glycerol 3-phosphate → CMP + 3-(3-sn-phosphatidyl)-sn-glycerol 1-phosphate (1-16:0, 2-18:1) in the mitochondrial membrane. phosphatidylglycerolphosphate synthase (1-16:0, 2-18:1), mitochondrial membrane (EC 2.7.8.5), encoded by PGS1. PMID 22345606. model.S(1588,1232) curated (PR #222)
- 3-(3-sn-phosphatidyl)-sn-glycerol 1-phosphate (1-16:0, 2-18:1) + H2O → 2 H+ + phosphate + phosphatidylglycerol (1-16:0, 2-18:1) in the mitochondrial membrane. PGP phosphatase (1-16:0, 2-18:1), mitochondrial membrane (EC 3.1.3.27), encoded by GEP4. PMID 22345606. model.S(1588,1238) curated (PR #222)
- H2O + phosphatidylglycerol (1-16:0, 2-18:1) → 2 H+ + glycerol 3-phosphate + diglyceride (1-16:0, 2-18:1) in the mitochondrial membrane. PG phospholipase C (1-16:0, 2-18:1), mitochondrial membrane (EC 3.1.4.-), encoded by PGC1. PMID 22345606. model.S(1588,1776) curated (PR #222)
- CDP-diacylglycerol (1-16:1, 2-18:1) + glycerol 3-phosphate → CMP + 3-(3-sn-phosphatidyl)-sn-glycerol 1-phosphate (1-16:1, 2-18:1) in the mitochondrial membrane. phosphatidylglycerolphosphate synthase (1-16:1, 2-18:1), mitochondrial membrane (EC 2.7.8.5), encoded by PGS1. PMID 22345606. model.S(1588,1233) curated (PR #222)
- 3-(3-sn-phosphatidyl)-sn-glycerol 1-phosphate (1-16:1, 2-18:1) + H2O → 2 H+ + phosphate + phosphatidylglycerol (1-16:1, 2-18:1) in the mitochondrial membrane. PGP phosphatase (1-16:1, 2-18:1), mitochondrial membrane (EC 3.1.3.27), encoded by GEP4. PMID 22345606. model.S(1588,1239) curated (PR #222)
- H2O + phosphatidylglycerol (1-16:1, 2-18:1) → 2 H+ + glycerol 3-phosphate + diglyceride (1-16:1, 2-18:1) in the mitochondrial membrane. PG phospholipase C (1-16:1, 2-18:1), mitochondrial membrane (EC 3.1.4.-), encoded by PGC1. PMID 22345606. model.S(1588,1777) curated (PR #222)
- CTP + H+ + phosphatidate (1-16:1, 2-16:1) ⇌ diphosphate + CDP-diacylglycerol (1-16:1, 2-16:1) in the mitochondrial membrane. CDP-diacylglycerol synthase (1-16:1, 2-16:1), mitochondrial membrane (EC 2.7.7.41), encoded by CDS1. PMID 22345606.
- CTP + H+ + phosphatidate (1-18:0, 2-16:1) ⇌ diphosphate + CDP-diacylglycerol (1-18:0, 2-16:1) in the mitochondrial membrane. CDP-diacylglycerol synthase (1-18:0, 2-16:1), mitochondrial membrane (EC 2.7.7.41), encoded by CDS1. PMID 22345606.
- CTP + H+ + phosphatidate (1-18:1, 2-16:1) ⇌ diphosphate + CDP-diacylglycerol (1-18:1, 2-16:1) in the mitochondrial membrane. CDP-diacylglycerol synthase (1-18:1, 2-16:1), mitochondrial membrane (EC 2.7.7.41), encoded by CDS1. PMID 22345606.
- CTP + H+ + phosphatidate (1-16:0, 2-18:1) ⇌ diphosphate + CDP-diacylglycerol (1-16:0, 2-18:1) in the mitochondrial membrane. CDP-diacylglycerol synthase (1-16:0, 2-18:1), mitochondrial membrane (EC 2.7.7.41), encoded by CDS1. PMID 22345606.
- CTP + H+ + phosphatidate (1-16:1, 2-18:1) ⇌ diphosphate + CDP-diacylglycerol (1-16:1, 2-18:1) in the mitochondrial membrane. CDP-diacylglycerol synthase (1-16:1, 2-18:1), mitochondrial membrane (EC 2.7.7.41), encoded by CDS1. PMID 22345606.
- stearoyl-CoA + sn-2-acyl-1-lysophosphatidylinositol (16:1) ⇌ CoA + 1-phosphatidyl-1D-myo-inositol (1-18:0, 2-16:1) in the endoplasmic reticulum membrane. lysoPI acyltransferase (1-18:0, 2-16:1), ER membrane (EC 2.3.-.-), encoded by CST26. PMID 22345606.
- stearoyl-CoA + sn-2-acyl-1-lysophosphatidylinositol (18:1) ⇌ CoA + 1-phosphatidyl-1D-myo-inositol (1-18:0, 2-18:1) in the endoplasmic reticulum membrane. lysoPI acyltransferase (1-18:0, 2-18:1), ER membrane (EC 2.3.-.-), encoded by CST26. PMID 22345606.
- phosphatidyl-L-serine (1-16:0, 2-16:1) → CO2 + phosphatidylethanolamine (1-16:0, 2-16:1) in the mitochondrial membrane. PS decarboxylase (1-16:0, 2-16:1), mitochondrial membrane (EC 4.1.1.65), encoded by PSD1. PMID 22345606. model.S(1588,1156) curated (PR #222)
- phosphatidyl-L-serine (1-16:1, 2-16:1) → CO2 + phosphatidylethanolamine (1-16:1, 2-16:1) in the mitochondrial membrane. PS decarboxylase (1-16:1, 2-16:1), mitochondrial membrane (EC 4.1.1.65), encoded by PSD1. PMID 22345606. model.S(1588,1157) curated (PR #222)
- phosphatidyl-L-serine (1-18:0, 2-16:1) → CO2 + phosphatidylethanolamine (1-18:0, 2-16:1) in the mitochondrial membrane. PS decarboxylase (1-18:0, 2-16:1), mitochondrial membrane (EC 4.1.1.65), encoded by PSD1. PMID 22345606. model.S(1588,1158) curated (PR #222)
- phosphatidyl-L-serine (1-18:1, 2-16:1) → CO2 + phosphatidylethanolamine (1-18:1, 2-16:1) in the mitochondrial membrane. PS decarboxylase (1-18:1, 2-16:1), mitochondrial membrane (EC 4.1.1.65), encoded by PSD1. PMID 22345606. model.S(1588,1159) curated (PR #222)
- phosphatidyl-L-serine (1-16:0, 2-18:1) → CO2 + phosphatidylethanolamine (1-16:0, 2-18:1) in the mitochondrial membrane. PS decarboxylase (1-16:0, 2-18:1), mitochondrial membrane (EC 4.1.1.65), encoded by PSD1. PMID 22345606. model.S(1588,1160) curated (PR #222)
- phosphatidyl-L-serine (1-16:1, 2-18:1) → CO2 + phosphatidylethanolamine (1-16:1, 2-18:1) in the mitochondrial membrane. PS decarboxylase (1-16:1, 2-18:1), mitochondrial membrane (EC 4.1.1.65), encoded by PSD1. PMID 22345606. model.S(1588,1161) curated (PR #222)
- phosphatidyl-L-serine (1-18:0, 2-18:1) → CO2 + phosphatidylethanolamine (1-18:0, 2-18:1) in the mitochondrial membrane. PS decarboxylase (1-18:0, 2-18:1), mitochondrial membrane (EC 4.1.1.65), encoded by PSD1. PMID 22345606. model.S(1588,1162) curated (PR #222)
- phosphatidyl-L-serine (1-18:1, 2-18:1) → CO2 + phosphatidylethanolamine (1-18:1, 2-18:1) in the mitochondrial membrane. PS decarboxylase (1-18:1, 2-18:1), mitochondrial membrane (EC 4.1.1.65), encoded by PSD1. PMID 22345606. model.S(1588,1163) curated (PR #222)
- phosphatidyl-L-serine (1-16:0, 2-16:1) → CO2 + phosphatidylethanolamine (1-16:0, 2-16:1) in the Golgi membrane. PS decarboxylase (1-16:0, 2-16:1), Golgi membrane (EC 4.1.1.65), encoded by PSD2. PMID 22345606. model.S(1640,1164) curated (PR #222)
- phosphatidyl-L-serine (1-16:1, 2-16:1) → CO2 + phosphatidylethanolamine (1-16:1, 2-16:1) in the Golgi membrane. PS decarboxylase (1-16:1, 2-16:1), Golgi membrane (EC 4.1.1.65), encoded by PSD2. PMID 22345606. model.S(1640,1165) curated (PR #222)
- phosphatidyl-L-serine (1-18:0, 2-16:1) → CO2 + phosphatidylethanolamine (1-18:0, 2-16:1) in the Golgi membrane. PS decarboxylase (1-18:0, 2-16:1), Golgi membrane (EC 4.1.1.65), encoded by PSD2. PMID 22345606. model.S(1640,1166) curated (PR #222)
- phosphatidyl-L-serine (1-18:1, 2-16:1) → CO2 + phosphatidylethanolamine (1-18:1, 2-16:1) in the Golgi membrane. PS decarboxylase (1-18:1, 2-16:1), Golgi membrane (EC 4.1.1.65), encoded by PSD2. PMID 22345606. model.S(1640,1167) curated (PR #222)
- phosphatidyl-L-serine (1-16:0, 2-18:1) → CO2 + phosphatidylethanolamine (1-16:0, 2-18:1) in the Golgi membrane. PS decarboxylase (1-16:0, 2-18:1), Golgi membrane (EC 4.1.1.65), encoded by PSD2. PMID 22345606. model.S(1640,1168) curated (PR #222)
- phosphatidyl-L-serine (1-16:1, 2-18:1) → CO2 + phosphatidylethanolamine (1-16:1, 2-18:1) in the Golgi membrane. PS decarboxylase (1-16:1, 2-18:1), Golgi membrane (EC 4.1.1.65), encoded by PSD2. PMID 22345606. model.S(1640,1169) curated (PR #222)
- phosphatidyl-L-serine (1-18:0, 2-18:1) → CO2 + phosphatidylethanolamine (1-18:0, 2-18:1) in the Golgi membrane. PS decarboxylase (1-18:0, 2-18:1), Golgi membrane (EC 4.1.1.65), encoded by PSD2. PMID 22345606. model.S(1640,1170) curated (PR #222)
- phosphatidyl-L-serine (1-18:1, 2-18:1) → CO2 + phosphatidylethanolamine (1-18:1, 2-18:1) in the Golgi membrane. PS decarboxylase (1-18:1, 2-18:1), Golgi membrane (EC 4.1.1.65), encoded by PSD2. PMID 22345606. model.S(1640,1171) curated (PR #222)
- phosphatidyl-L-serine (1-16:0, 2-16:1) → CO2 + phosphatidylethanolamine (1-16:0, 2-16:1) in the vacuolar membrane. PS decarboxylase (1-16:0, 2-16:1), vacuolar membrane (EC 4.1.1.65), encoded by PSD2. PMID 22345606. model.S(1658,1172) curated (PR #222)
- phosphatidyl-L-serine (1-16:1, 2-16:1) → CO2 + phosphatidylethanolamine (1-16:1, 2-16:1) in the vacuolar membrane. PS decarboxylase (1-16:1, 2-16:1), vacuolar membrane (EC 4.1.1.65), encoded by PSD2. PMID 22345606. model.S(1658,1173) curated (PR #222)
- phosphatidyl-L-serine (1-18:0, 2-16:1) → CO2 + phosphatidylethanolamine (1-18:0, 2-16:1) in the vacuolar membrane. PS decarboxylase (1-18:0, 2-16:1), vacuolar membrane (EC 4.1.1.65), encoded by PSD2. PMID 22345606. model.S(1658,1174) curated (PR #222)
- phosphatidyl-L-serine (1-18:1, 2-16:1) → CO2 + phosphatidylethanolamine (1-18:1, 2-16:1) in the vacuolar membrane. PS decarboxylase (1-18:1, 2-16:1), vacuolar membrane (EC 4.1.1.65), encoded by PSD2. PMID 22345606. model.S(1658,1175) curated (PR #222)
- phosphatidyl-L-serine (1-16:0, 2-18:1) → CO2 + phosphatidylethanolamine (1-16:0, 2-18:1) in the vacuolar membrane. PS decarboxylase (1-16:0, 2-18:1), vacuolar membrane (EC 4.1.1.65), encoded by PSD2. PMID 22345606. model.S(1658,1176) curated (PR #222)
- phosphatidyl-L-serine (1-16:1, 2-18:1) → CO2 + phosphatidylethanolamine (1-16:1, 2-18:1) in the vacuolar membrane. PS decarboxylase (1-16:1, 2-18:1), vacuolar membrane (EC 4.1.1.65), encoded by PSD2. PMID 22345606. model.S(1658,1177) curated (PR #222)
- phosphatidyl-L-serine (1-18:0, 2-18:1) → CO2 + phosphatidylethanolamine (1-18:0, 2-18:1) in the vacuolar membrane. PS decarboxylase (1-18:0, 2-18:1), vacuolar membrane (EC 4.1.1.65), encoded by PSD2. PMID 22345606. model.S(1658,1178) curated (PR #222)
- phosphatidyl-L-serine (1-18:1, 2-18:1) → CO2 + phosphatidylethanolamine (1-18:1, 2-18:1) in the vacuolar membrane. PS decarboxylase (1-18:1, 2-18:1), vacuolar membrane (EC 4.1.1.65), encoded by PSD2. PMID 22345606. model.S(1658,1179) curated (PR #222)
- H+ + diglyceride (1-16:0, 2-16:1) + CTP → phosphatidate (1-16:0, 2-16:1) + CDP in the endoplasmic reticulum membrane. DAG kinase (1-16:0, 2-16:1), ER membrane (EC 2.7.1.174), encoded by DGK1. PMID 22345606. model.S(1281,1204) curated (PR #222)
- H+ + phosphatidate (1-16:0, 2-16:1) + CTP ⇌ diphosphate + CDP-diacylglycerol (1-16:0, 2-16:1) in the endoplasmic reticulum membrane. CDP-diacylglycerol synthase (1-16:0, 2-16:1), ER membrane (EC 2.7.7.41), encoded by CDS1. PMID 22345606.
- CDP-diacylglycerol (1-16:0, 2-16:1) + L-serine → 2 H+ + CMP + phosphatidyl-L-serine (1-16:0, 2-16:1) in the endoplasmic reticulum membrane. PS synthase (1-16:0, 2-16:1), ER membrane (EC 2.7.8.8), encoded by CHO1. PMID 22345606. model.S(1281,1138) curated (PR #222)
- H+ + diglyceride (1-16:1, 2-16:1) + CTP → phosphatidate (1-16:1, 2-16:1) + CDP in the endoplasmic reticulum membrane. DAG kinase (1-16:1, 2-16:1), ER membrane (EC 2.7.1.174), encoded by DGK1. PMID 22345606. model.S(1281,1205) curated (PR #222)
- H+ + phosphatidate (1-16:1, 2-16:1) + CTP ⇌ diphosphate + CDP-diacylglycerol (1-16:1, 2-16:1) in the endoplasmic reticulum membrane. CDP-diacylglycerol synthase (1-16:1, 2-16:1), ER membrane (EC 2.7.7.41), encoded by CDS1. PMID 22345606.
- CDP-diacylglycerol (1-16:1, 2-16:1) + L-serine → 2 H+ + CMP + phosphatidyl-L-serine (1-16:1, 2-16:1) in the endoplasmic reticulum membrane. PS synthase (1-16:1, 2-16:1), ER membrane (EC 2.7.8.8), encoded by CHO1. PMID 22345606. model.S(1281,1139) curated (PR #222)
- H+ + diglyceride (1-18:0, 2-16:1) + CTP → phosphatidate (1-18:0, 2-16:1) + CDP in the endoplasmic reticulum membrane. DAG kinase (1-18:0, 2-16:1), ER membrane (EC 2.7.1.174), encoded by DGK1. PMID 22345606. model.S(1281,1206) curated (PR #222)
- H+ + phosphatidate (1-18:0, 2-16:1) + CTP ⇌ diphosphate + CDP-diacylglycerol (1-18:0, 2-16:1) in the endoplasmic reticulum membrane. CDP-diacylglycerol synthase (1-18:0, 2-16:1), ER membrane (EC 2.7.7.41), encoded by CDS1. PMID 22345606.
- CDP-diacylglycerol (1-18:0, 2-16:1) + L-serine → 2 H+ + CMP + phosphatidyl-L-serine (1-18:0, 2-16:1) in the endoplasmic reticulum membrane. PS synthase (1-18:0, 2-16:1), ER membrane (EC 2.7.8.8), encoded by CHO1. PMID 22345606. model.S(1281,1140) curated (PR #222)
- H+ + diglyceride (1-18:1, 2-16:1) + CTP → phosphatidate (1-18:1, 2-16:1) + CDP in the endoplasmic reticulum membrane. DAG kinase (1-18:1, 2-16:1), ER membrane (EC 2.7.1.174), encoded by DGK1. PMID 22345606. model.S(1281,1207) curated (PR #222)
- H+ + phosphatidate (1-18:1, 2-16:1) + CTP ⇌ diphosphate + CDP-diacylglycerol (1-18:1, 2-16:1) in the endoplasmic reticulum membrane. CDP-diacylglycerol synthase (1-18:1, 2-16:1), ER membrane (EC 2.7.7.41), encoded by CDS1. PMID 22345606.
- CDP-diacylglycerol (1-18:1, 2-16:1) + L-serine → 2 H+ + CMP + phosphatidyl-L-serine (1-18:1, 2-16:1) in the endoplasmic reticulum membrane. PS synthase (1-18:1, 2-16:1), ER membrane (EC 2.7.8.8), encoded by CHO1. PMID 22345606. model.S(1281,1141) curated (PR #222)
- H+ + diglyceride (1-16:0, 2-18:1) + CTP → phosphatidate (1-16:0, 2-18:1) + CDP in the endoplasmic reticulum membrane. DAG kinase (1-16:0, 2-18:1), ER membrane (EC 2.7.1.174), encoded by DGK1. PMID 22345606. model.S(1281,1208) curated (PR #222)
- H+ + phosphatidate (1-16:0, 2-18:1) + CTP ⇌ diphosphate + CDP-diacylglycerol (1-16:0, 2-18:1) in the endoplasmic reticulum membrane. CDP-diacylglycerol synthase (1-16:0, 2-18:1), ER membrane (EC 2.7.7.41), encoded by CDS1. PMID 22345606.
- CDP-diacylglycerol (1-16:0, 2-18:1) + L-serine → 2 H+ + CMP + phosphatidyl-L-serine (1-16:0, 2-18:1) in the endoplasmic reticulum membrane. PS synthase (1-16:0, 2-18:1), ER membrane (EC 2.7.8.8), encoded by CHO1. PMID 22345606. model.S(1281,1142) curated (PR #222)
- H+ + diglyceride (1-16:1, 2-18:1) + CTP → phosphatidate (1-16:1, 2-18:1) + CDP in the endoplasmic reticulum membrane. DAG kinase (1-16:1, 2-18:1), ER membrane (EC 2.7.1.174), encoded by DGK1. PMID 22345606. model.S(1281,1209) curated (PR #222)
- H+ + phosphatidate (1-16:1, 2-18:1) + CTP ⇌ diphosphate + CDP-diacylglycerol (1-16:1, 2-18:1) in the endoplasmic reticulum membrane. CDP-diacylglycerol synthase (1-16:1, 2-18:1), ER membrane (EC 2.7.7.41), encoded by CDS1. PMID 22345606.
- CDP-diacylglycerol (1-16:1, 2-18:1) + L-serine → 2 H+ + CMP + phosphatidyl-L-serine (1-16:1, 2-18:1) in the endoplasmic reticulum membrane. PS synthase (1-16:1, 2-18:1), ER membrane (EC 2.7.8.8), encoded by CHO1. PMID 22345606. model.S(1281,1143) curated (PR #222)
- H+ + diglyceride (1-18:0, 2-18:1) + CTP → phosphatidate (1-18:0, 2-18:1) + CDP in the endoplasmic reticulum membrane. DAG kinase (1-18:0, 2-18:1), ER membrane (EC 2.7.1.174), encoded by DGK1. PMID 22345606. model.S(1281,1210) curated (PR #222)
- H+ + phosphatidate (1-18:0, 2-18:1) + CTP ⇌ diphosphate + CDP-diacylglycerol (1-18:0, 2-18:1) in the endoplasmic reticulum membrane. CDP-diacylglycerol synthase (1-18:0, 2-18:1), ER membrane (EC 2.7.7.41), encoded by CDS1. PMID 22345606.
- CDP-diacylglycerol (1-18:0, 2-18:1) + L-serine → 2 H+ + CMP + phosphatidyl-L-serine (1-18:0, 2-18:1) in the endoplasmic reticulum membrane. PS synthase (1-18:0, 2-18:1), ER membrane (EC 2.7.8.8), encoded by CHO1. PMID 22345606. model.S(1281,1144) curated (PR #222)
- H+ + diglyceride (1-18:1, 2-18:1) + CTP → phosphatidate (1-18:1, 2-18:1) + CDP in the endoplasmic reticulum membrane. DAG kinase (1-18:1, 2-18:1), ER membrane (EC 2.7.1.174), encoded by DGK1. PMID 22345606. model.S(1281,1211) curated (PR #222)
- H+ + phosphatidate (1-18:1, 2-18:1) + CTP ⇌ diphosphate + CDP-diacylglycerol (1-18:1, 2-18:1) in the endoplasmic reticulum membrane. CDP-diacylglycerol synthase (1-18:1, 2-18:1), ER membrane (EC 2.7.7.41), encoded by CDS1. PMID 22345606.
- CDP-diacylglycerol (1-18:1, 2-18:1) + L-serine → 2 H+ + CMP + phosphatidyl-L-serine (1-18:1, 2-18:1) in the endoplasmic reticulum membrane. PS synthase (1-18:1, 2-18:1), ER membrane (EC 2.7.8.8), encoded by CHO1. PMID 22345606. model.S(1281,1145) curated (PR #222)
- diglyceride (1-16:0, 2-16:1) + CDP-ethanolamine → H+ + CMP + phosphatidylethanolamine (1-16:0, 2-16:1) in the endoplasmic reticulum membrane. ethanolaminephosphotransferase (1-16:0, 2-16:1), ER membrane (EC 2.7.8.1, 2.7.8.2), encoded by EPT1. PMID 22345606.
- phosphatidylethanolamine (1-16:0, 2-16:1) + S-adenosyl-L-methionine → H+ + S-adenosyl-L-homocysteine + phosphatidyl-N-methylethanolamine (1-16:0, 2-16:1) in the endoplasmic reticulum membrane. PE methyltransferase (1-16:0, 2-16:1), ER membrane (EC 2.1.1.17, 2.1.1.71), encoded by CHO2 or OPI3. PMID 22345606.
- S-adenosyl-L-methionine + phosphatidyl-N-methylethanolamine (1-16:0, 2-16:1) → H+ + S-adenosyl-L-homocysteine + phosphatidyl-N,N-dimethylethanolamine (1-16:0, 2-16:1) in the endoplasmic reticulum membrane. phosphatidyl-N-methylethanolamine methyltransferase (1-16:0, 2-16:1), ER membrane (EC 2.1.1.17, 2.1.1.71), encoded by OPI3. PMID 22345606.
- S-adenosyl-L-methionine + phosphatidyl-N,N-dimethylethanolamine (1-16:0, 2-16:1) → H+ + S-adenosyl-L-homocysteine + phosphatidylcholine (1-16:0, 2-16:1) in the endoplasmic reticulum membrane. phosphatidyl-N,N-dimethylethanolamine methyltransferase (1-16:0, 2-16:1), ER membrane (EC 2.1.1.17, 2.1.1.71), encoded by OPI3. PMID 22345606.
- H2O + phosphatidylcholine (1-16:0, 2-16:1) → H+ + palmitoleate + 1-acylglycerophosphocholine (16:0) in the endoplasmic reticulum membrane. PC phospholipase B (1-16:0, 2-16:1), ER membrane (EC 3.1.1.5), encoded by NTE1. PMID 22345606.
- H2O + 1-acylglycerophosphocholine (16:0) → H+ + palmitate + sn-glycero-3-phosphocholine in the endoplasmic reticulum membrane. LPC phospholipase B (16:0), ER membrane (EC 3.1.1.5), encoded by NTE1. PMID 22345606.
- diglyceride (1-16:1, 2-16:1) + CDP-ethanolamine → H+ + CMP + phosphatidylethanolamine (1-16:1, 2-16:1) in the endoplasmic reticulum membrane. ethanolaminephosphotransferase (1-16:1, 2-16:1), ER membrane (EC 2.7.8.1, 2.7.8.2), encoded by EPT1. PMID 22345606.
- S-adenosyl-L-methionine + phosphatidylethanolamine (1-16:1, 2-16:1) → H+ + S-adenosyl-L-homocysteine + phosphatidyl-N-methylethanolamine (1-16:1, 2-16:1) in the endoplasmic reticulum membrane. PE methyltransferase (1-16:1, 2-16:1), ER membrane (EC 2.1.1.17, 2.1.1.71), encoded by CHO2 or OPI3. PMID 22345606.
- S-adenosyl-L-methionine + phosphatidyl-N-methylethanolamine (1-16:1, 2-16:1) → H+ + S-adenosyl-L-homocysteine + phosphatidyl-N,N-dimethylethanolamine (1-16:1, 2-16:1) in the endoplasmic reticulum membrane. phosphatidyl-N-methylethanolamine methyltransferase (1-16:1, 2-16:1), ER membrane (EC 2.1.1.17, 2.1.1.71), encoded by OPI3. PMID 22345606.
- S-adenosyl-L-methionine + phosphatidyl-N,N-dimethylethanolamine (1-16:1, 2-16:1) → H+ + S-adenosyl-L-homocysteine + phosphatidylcholine (1-16:1, 2-16:1) in the endoplasmic reticulum membrane. phosphatidyl-N,N-dimethylethanolamine methyltransferase (1-16:1, 2-16:1), ER membrane (EC 2.1.1.17, 2.1.1.71), encoded by OPI3. PMID 22345606.
- H2O + phosphatidylcholine (1-16:1, 2-16:1) → H+ + palmitoleate + 1-acylglycerophosphocholine (16:1) in the endoplasmic reticulum membrane. PC phospholipase B (1-16:1, 2-16:1), ER membrane (EC 3.1.1.5), encoded by NTE1. PMID 22345606.
- H2O + 1-acylglycerophosphocholine (16:1) → H+ + palmitoleate + sn-glycero-3-phosphocholine in the endoplasmic reticulum membrane. LPC phospholipase B (16:1), ER membrane (EC 3.1.1.5), encoded by NTE1. PMID 22345606.
- diglyceride (1-18:0, 2-16:1) + CDP-ethanolamine → H+ + CMP + phosphatidylethanolamine (1-18:0, 2-16:1) in the endoplasmic reticulum membrane. ethanolaminephosphotransferase (1-18:0, 2-16:1), ER membrane (EC 2.7.8.1, 2.7.8.2), encoded by EPT1. PMID 22345606.
- S-adenosyl-L-methionine + phosphatidylethanolamine (1-18:0, 2-16:1) → H+ + S-adenosyl-L-homocysteine + phosphatidyl-N-methylethanolamine (1-18:0, 2-16:1) in the endoplasmic reticulum membrane. PE methyltransferase (1-18:0, 2-16:1), ER membrane (EC 2.1.1.17, 2.1.1.71), encoded by CHO2 or OPI3. PMID 22345606.
- S-adenosyl-L-methionine + phosphatidyl-N-methylethanolamine (1-18:0, 2-16:1) → H+ + S-adenosyl-L-homocysteine + phosphatidyl-N,N-dimethylethanolamine (1-18:0, 2-16:1) in the endoplasmic reticulum membrane. phosphatidyl-N-methylethanolamine methyltransferase (1-18:0, 2-16:1), ER membrane (EC 2.1.1.17, 2.1.1.71), encoded by OPI3. PMID 22345606.
- S-adenosyl-L-methionine + phosphatidyl-N,N-dimethylethanolamine (1-18:0, 2-16:1) → H+ + S-adenosyl-L-homocysteine + phosphatidylcholine (1-18:0, 2-16:1) in the endoplasmic reticulum membrane. phosphatidyl-N,N-dimethylethanolamine methyltransferase (1-18:0, 2-16:1), ER membrane (EC 2.1.1.17, 2.1.1.71), encoded by OPI3. PMID 22345606.
- H2O + phosphatidylcholine (1-18:0, 2-16:1) → H+ + palmitoleate + 1-acylglycerophosphocholine (18:0) in the endoplasmic reticulum membrane. PC phospholipase B (1-18:0, 2-16:1), ER membrane (EC 3.1.1.5), encoded by NTE1. PMID 22345606.
- H2O + 1-acylglycerophosphocholine (18:0) → H+ + stearate + sn-glycero-3-phosphocholine in the endoplasmic reticulum membrane. LPC phospholipase B (18:0), ER membrane (EC 3.1.1.5), encoded by NTE1. PMID 22345606.
- diglyceride (1-18:1, 2-16:1) + CDP-ethanolamine → H+ + CMP + phosphatidylethanolamine (1-18:1, 2-16:1) in the endoplasmic reticulum membrane. ethanolaminephosphotransferase (1-18:1, 2-16:1), ER membrane (EC 2.7.8.1, 2.7.8.2), encoded by EPT1. PMID 22345606.
- S-adenosyl-L-methionine + phosphatidylethanolamine (1-18:1, 2-16:1) → H+ + S-adenosyl-L-homocysteine + phosphatidyl-N-methylethanolamine (1-18:1, 2-16:1) in the endoplasmic reticulum membrane. PE methyltransferase (1-18:1, 2-16:1), ER membrane (EC 2.1.1.17, 2.1.1.71), encoded by CHO2 or OPI3. PMID 22345606.
- S-adenosyl-L-methionine + phosphatidyl-N-methylethanolamine (1-18:1, 2-16:1) → H+ + S-adenosyl-L-homocysteine + phosphatidyl-N,N-dimethylethanolamine (1-18:1, 2-16:1) in the endoplasmic reticulum membrane. phosphatidyl-N-methylethanolamine methyltransferase (1-18:1, 2-16:1), ER membrane (EC 2.1.1.17, 2.1.1.71), encoded by OPI3. PMID 22345606.
- S-adenosyl-L-methionine + phosphatidyl-N,N-dimethylethanolamine (1-18:1, 2-16:1) → H+ + S-adenosyl-L-homocysteine + phosphatidylcholine (1-18:1, 2-16:1) in the endoplasmic reticulum membrane. phosphatidyl-N,N-dimethylethanolamine methyltransferase (1-18:1, 2-16:1), ER membrane (EC 2.1.1.17, 2.1.1.71), encoded by OPI3. PMID 22345606.
- H2O + phosphatidylcholine (1-18:1, 2-16:1) → H+ + palmitoleate + 1-acylglycerophosphocholine (18:1) in the endoplasmic reticulum membrane. PC phospholipase B (1-18:1, 2-16:1), ER membrane (EC 3.1.1.5), encoded by NTE1. PMID 22345606.
- H2O + 1-acylglycerophosphocholine (18:1) → H+ + oleate + sn-glycero-3-phosphocholine in the endoplasmic reticulum membrane. LPC phospholipase B (18:1), ER membrane (EC 3.1.1.5), encoded by NTE1. PMID 22345606.